1496.6000.PATRIC.KEGGprot.bhi (csbl/cdifficile_diet_interactions): D-Arginine and D-ornithine metabolism
Organism: an organism or community that the file does not name
4 reactions and 4 genes.
The model file names no subsystems; reactions are grouped by the subsystem or pathway that their identifiers have in BiGG, VMH, KEGG or MetaCyc, so a group may be only a fragment of its pathway.
Gene identifiers with a prefix, such as cdf:CD630_04480, appear to be sequence matches in KEGG and can belong to other species.

- Ornithine ⇌ D-Ornithine in the cytosol. Ornithine Racemase (EC 5.1.1.10, 5.1.1.12, 5.1.1.9), encoded by cdf:CD630_04480.
- D-Ornithine ⇌ 2,4-Diaminopentanoate in the cytosol. D-Ornithine 4,5-aminomutase (EC 5.4.3.5), encoded by cdf:CD630_04460 or cdf:CD630_04450.
- H2O + NADP + 2,4-Diaminopentanoate ⇌ 2-Amino-4-oxopentanoate + NADPH + NH3 + H+ in the cytosol. D-Threo-2,4-Diaminopentanoate:Nadp+ Oxidoreductase(Deaminating) (EC 1.4.1.12), encoded by cdf:CD630_04420.
- H2O + NAD + 2,4-Diaminopentanoate ⇌ NADH + NH3 + H+ + 2-Amino-4-oxopentanoate in the cytosol. D-threo-2,4-diaminopentanoate:NAD+ oxidoreductase (deaminating) (EC 1.4.1.12), encoded by cdf:CD630_04420.

Genes: cdf:CD630_04460, cdf:CD630_04450, cdf:CD630_04420, cdf:CD630_04480